# Cardiolipin Biosynthesis CL(16:1(9Z)/16:1(9Z)/18:3(9Z,12Z,15Z)/20:1(11Z)) (SMP0098731, PW099754)

Organism: Drosophila melanogaster
Category: Metabolite Pathway / Metabolic

## Description
Cardiolipin (CL) is an important component of the inner mitochondrial membrane where it constitutes about 20% of the total lipid composition. It is essential for the optimal function of numerous enzymes that are involved in mitochondrial energy metabolism (Wikipedia). Cardiolipin biosynthesis occurs mainly in the mitochondria, but there also exists an alternative synthesis route for CDP-diacylglycerol that takes place in the endoplasmic reticulum. This second route may supplement this pathway. All membrane-localized enzymes are coloured dark green in the image. First, dihydroxyacetone phosphate (or glycerone phosphate) from glycolysis is used by the cytosolic enzyme glycerol-3-phosphate dehydrogenase [NAD(+)] to synthesize sn-glycerol 3-phosphate. Second, the mitochondrial outer membrane enzyme glycerol-3-phosphate acyltransferase esterifies an acyl-group to the sn-1 position of sn-glycerol 3-phosphate to form 1-acyl-sn-glycerol 3-phosphate (lysophosphatidic acid or LPA). Third, the enzyme 1-acyl-sn-glycerol-3-phosphate acyltransferase converts LPA into phosphatidic acid (PA or 1,2-diacyl-sn-glycerol 3-phosphate) by esterifying an acyl-group to the sn-2 position of the glycerol backbone. PA is then transferred to the inner mitochondrial membrane to continue cardiolipin synthesis. Fourth, magnesium-dependent phosphatidate cytidylyltransferase catalyzes the conversion of PA into CDP-diacylglycerol. Fifth, CDP-diacylglycerol--glycerol-3-phosphate 3-phosphatidyltransferase synthesizes phosphatidylglycerophosphate (PGP). Sixth, phosphatidylglycerophosphatase and protein-tyrosine phosphatase dephosphorylates PGP to form phosphatidylglycerol (PG). Last, cardiolipin synthase catalyzes the synthesis of cardiolipin by transferring a phosphatidyl group from a second CDP-diacylglycerol to PG. It requires a divalent metal cation cofactor.

## Proteins
Phosphatidate cytidylyltransferase (CdsA-RA, B6IDT4); BcDNA.GH07066 (mino, Q9Y137); 1-acyl-sn-glycerol-3-phosphate acyltransferase (Agpat1, Q9VYJ4); Glycerol-3-phosphate dehydrogenase [NAD(+)], cytoplasmic (Gpdh, Q9VML0); CDP-diacylglycerol--glycerol-3-phosphate 3-phosphatidyltransferase (PL D, Q9VE36); Phosphatidylglycerophosphatase and protein-tyrosine phosphatase 1 (PTPMT1, Q9VCI6); Probable cardiolipin synthase (CMP-forming) (CLS, Q9VBN4)

## Metabolites
CDP-DG(16:1(9Z)/16:1(9Z)); CDP-DG(18:3(9Z,12Z,15Z)/20:1(11Z)); CL(16:1(9Z)/16:1(9Z)/18:3(9Z,12Z,15Z)/20:1(11Z)); Coenzyme A; Cytidine monophosphate; Cytidine triphosphate; Dihydroxyacetone phosphate; Glycerol 3-phosphate; Hydrogen Ion; LPA(16:1(9Z)/0:0); NAD; NADH; PA(16:1(9Z)/16:1(9Z)); PG(16:1(9Z)/16:1(9Z)); PGP(16:1(9Z)/16:1(9Z)); Palmitoleyl-CoA; Phosphate; Pyrophosphate; Water

## Reactions
1. NADH + Dihydroxyacetone phosphate + Hydrogen Ion => NAD + Glycerol 3-phosphate; catalyst: Glycerol-3-phosphate dehydrogenase [NAD(+)], cytoplasmic (Gpdh)
2. Palmitoleyl-CoA + Glycerol 3-phosphate => Coenzyme A + LPA(16:1(9Z)/0:0); catalyst: BcDNA.GH07066 (mino)
3. LPA(16:1(9Z)/0:0) + Palmitoleyl-CoA => Coenzyme A + PA(16:1(9Z)/16:1(9Z)); catalyst: 1-acyl-sn-glycerol-3-phosphate acyltransferase (Agpat1)
4. Transport: PA(16:1(9Z)/16:1(9Z)) [Mitochondrial Outer Membrane] => PA(16:1(9Z)/16:1(9Z)) [Mitochondrial Inner Membrane]
5. Cytidine triphosphate + PA(16:1(9Z)/16:1(9Z)) => CDP-DG(16:1(9Z)/16:1(9Z)) + Pyrophosphate; catalyst: Phosphatidate cytidylyltransferase (CdsA-RA); EC 2.7.7.41
6. CDP-DG(16:1(9Z)/16:1(9Z)) + Glycerol 3-phosphate => Cytidine monophosphate + PGP(16:1(9Z)/16:1(9Z)); catalyst: CDP-diacylglycerol--glycerol-3-phosphate 3-phosphatidyltransferase (PL D); EC 2.7.8.5
7. PGP(16:1(9Z)/16:1(9Z)) + Water => PG(16:1(9Z)/16:1(9Z)) + Phosphate; catalyst: Phosphatidylglycerophosphatase and protein-tyrosine phosphatase 1 (PTPMT1)
8. CDP-DG(18:3(9Z,12Z,15Z)/20:1(11Z)) + PG(16:1(9Z)/16:1(9Z)) => Cytidine monophosphate + CL(16:1(9Z)/16:1(9Z)/18:3(9Z,12Z,15Z)/20:1(11Z)); catalyst: Probable cardiolipin synthase (CMP-forming) (CLS)

## Linked pathways
Glycolysis via Dihydroxyacetone phosphate

## References
PMID 21676256, PMID 22409430, PMID 21985965, PMID 10731132, PMID 12537568, PMID 12537572